Cardiolipin Biosynthesis CL(11:0/11:0/11:0/i-21:0) (SMP0182448, PW184140)

Organism: Homo sapiens
Category: Metabolite Pathway / Metabolic

Description:
Cardiolipin (CL) is an important component of the inner mitochondrial membrane where it constitutes about 20% of the total lipid composition. It is essential for the optimal function of numerous enzymes that are involved in mitochondrial energy metabolism (Wikipedia). Cardiolipin biosynthesis occurs mainly in the mitochondria, but there also exists an alternative synthesis route for CDP-diacylglycerol that takes place in the endoplasmic reticulum. This second route may supplement this pathway. All membrane-localized enzymes are coloured dark green in the image. First, dihydroxyacetone phosphate (or glycerone phosphate) from glycolysis is used by the cytosolic enzyme glycerol-3-phosphate dehydrogenase [NAD(+)] to synthesize sn-glycerol 3-phosphate. Second, the mitochondrial outer membrane enzyme glycerol-3-phosphate acyltransferase esterifies an acyl-group to the sn-1 position of sn-glycerol 3-phosphate to form 1-acyl-sn-glycerol 3-phosphate (lysophosphatidic acid or LPA). Third, the enzyme 1-acyl-sn-glycerol-3-phosphate acyltransferase converts LPA into phosphatidic acid (PA or 1,2-diacyl-sn-glycerol 3-phosphate) by esterifying an acyl-group to the sn-2 position of the glycerol backbone. PA is then transferred to the inner mitochondrial membrane to continue cardiolipin synthesis. Fourth, magnesium-dependent phosphatidate cytidylyltransferase catalyzes the conversion of PA into CDP-diacylglycerol. Fifth, CDP-diacylglycerol--glycerol-3-phosphate 3-phosphatidyltransferase synthesizes phosphatidylglycerophosphate (PGP). Sixth, phosphatidylglycerophosphatase and protein-tyrosine phosphatase dephosphorylates PGP to form phosphatidylglycerol (PG). Last, cardiolipin synthase catalyzes the synthesis of cardiolipin by transferring a phosphatidyl group from a second CDP-diacylglycerol to PG. It requires a divalent metal cation cofactor.

Proteins:
Glycerol-3-phosphate dehydrogenase [NAD(+)], cytoplasmic (GPD1, P21695); 1-Acyl-sn-glycerol-3-phosphate acyltransferase epsilon (AGPAT5, Q9NUQ2); Phosphatidate cytidylyltransferase 2 (CDS2, O95674); CDP-diacylglycerol--glycerol-3-phosphate 3-phosphatidyltransferase, mitochondrial (PGS1, Q32NB8); Phosphatidylglycerophosphatase and protein-tyrosine phosphatase 1 (PTPMT1, Q8WUK0); Cardiolipin synthase (CRLS1, Q9UJA2); Glycerol-3-phosphate acyltransferase

Genes in the diagram:
GPAM

Metabolites:
Coenzyme A; Cytidine monophosphate; Cytidine triphosphate; Dihydroxyacetone phosphate; Glycerol 3-phosphate; Hydrogen Ion; NAD; NADH; PG(16:0/16:0); Phosphate; Pyrophosphate; Undecanoyl-CoA; Water

Reactions among these elements:
1. Dihydroxyacetone phosphate + NADH => Glycerol 3-phosphate + NAD; catalyst: Glycerol-3-phosphate dehydrogenase [NAD(+)], cytoplasmic (GPD1)

References:
PMID 16678169, PMID 21173190, PMID 22409430, PMID 18238778, PMID 16460752, PMID 24549054, PMID 7772607, PMID 14702039, PMID 17974005